A KEGG organism pathway
Organism: Psychrobacter sp. G (Prokaryotes > Bacteria > other Gammaproteobacteria > Psychrobacter)
Genes are placed on KEGG's reference pathway by orthology. The organism may not use every step.

Reactions:
- Succinate + Quinone => Fumarate + Hydroquinone. Quinone + Succinate <=> Hydroquinone + Fumarate (R02164, EC 1.3.5.1). Catalysed by succinate dehydrogenase flavoprotein subunit: sdhA (PSYCG_00750); succinate dehydrogenase iron-sulfur subunit: sdhB (PSYCG_00755); succinate dehydrogenase cytochrome b subunit: PSYCG_00740; succinate dehydrogenase membrane anchor subunit: PSYCG_00745.
- Ubiquinone + NADH + H+ => Ubiquinol + NAD+. Ubiquinone + NADH + H+ + 4 H+ <=> Ubiquinol + NAD+ + 4 H+ (R11945, EC 7.1.1.2). Catalysed by NADH-quinone oxidoreductase subunit A: PSYCG_03205; NADH-quinone oxidoreductase subunit B: PSYCG_03210; NADH-quinone oxidoreductase subunit E: PSYCG_03220; NADH-quinone oxidoreductase subunit F: PSYCG_03225; NADH-quinone oxidoreductase subunit G: PSYCG_03230; NADH-quinone oxidoreductase subunit H: PSYCG_03235; NADH-quinone oxidoreductase subunit I: PSYCG_03240; NADH-quinone oxidoreductase subunit J: PSYCG_03245; NADH-quinone oxidoreductase subunit K: PSYCG_03250; NADH-quinone oxidoreductase subunit L: PSYCG_03255; NADH-quinone oxidoreductase subunit M: PSYCG_03260; NADH-quinone oxidoreductase subunit N: PSYCG_03265; NADH-quinone oxidoreductase subunit C/D: PSYCG_03215.

Other genes on the map:
- PSYCG_08285: ubiquinol-cytochrome C reductase [K00411; EC 7.1.1.8]
- PSYCG_08290: cytochrome B [K00412]
- PSYCG_08295: cytochrome C [K00413]
- PSYCG_04400: cytochrome oxidase subunit I [K00404; EC 7.1.1.9]
- PSYCG_04395: peptidase S41 [K00405]
- PSYCG_04390: cytochrome C [K00407]
- PSYCG_04385: cytochrome C [K00406]
- PSYCG_08730: cytochrome D ubiquinol oxidase subunit I [K00425; EC 7.1.1.7]
- PSYCG_08735: cytochrome D ubiquinol oxidase subunit II [K00426; EC 7.1.1.7]
- PSYCG_10585: cytochrome C [K08738]
- PSYCG_12580: F0F1 ATP synthase subunit alpha [K02111; EC 7.1.2.2, 7.2.2.1]
- PSYCG_12570: F0F1 ATP synthase subunit beta [K02112; EC 7.1.2.2, 7.2.2.1]
- PSYCG_12575: F0F1 ATP synthase subunit gamma [K02115]
- PSYCG_12585: F0F1 ATP synthase subunit delta [K02113]
- PSYCG_12565: F0F1 ATP synthase subunit epsilon [K02114]
- PSYCG_12600: F0F1 ATP synthase subunit A [K02108]
- PSYCG_12590: F0F1 ATP synthase subunit B [K02109]
- PSYCG_12595: F0F1 ATP synthase subunit C [K02110]
- PSYCG_05665: inorganic pyrophosphatase [K01507; EC 3.6.1.1]
- PSYCG_10260: polyphosphate kinase [K00937; EC 2.7.4.1]
- PSYCG_05580: hypothetical protein [K22468; EC 2.7.4.34]

The pathway described above: Oxidative phosphorylation - Psychrobacter sp. G
KEGG pathway pso00190
Class: Metabolism > Energy metabolism

Modules complete in this genome:
- Cytochrome c oxidase, cbb3-type (M00156)
- NADH:quinone oxidoreductase, prokaryotes (M00144)
- Succinate dehydrogenase, prokaryotes (M00149)
- Cytochrome bc1 complex respiratory unit (M00151)
- F-type ATPase, prokaryotes and chloroplasts (M00157)
